1496.5996.PATRIC.KEGGprot.bhi (csbl/cdifficile_diet_interactions): Fructose and mannose metabolism
Organism: an organism or community that the file does not name
19 reactions and 75 genes.
The model file names no subsystems; reactions are grouped by the subsystem or pathway that their identifiers have in BiGG, VMH, KEGG or MetaCyc, so a group may be only a fragment of its pathway.
Gene identifiers with a prefix, such as bcl:ABC4073, appear to be sequence matches in KEGG and can belong to other species.

reaction | equation | compartment | EC | gene rule | PMID
Protein-N(pai)-phosphohistidine:sugar N(pai)-phosphotransferase | beta-D-Mannose + Protein N-pros-phosphohistidine <-> D-mannose-6-phosphate + Protein histidine | cytosol | 2.7.1.69 | bcl:ABC4073 or cdf:CD630_32770 or cdf:CD630_30690 or lcs:LCBD_0389 or abae:CL176_08740 or tto:Thethe_01739 or cdf:CD630_30700 or cdc:CD196_0451 or lca:LSEI_2776 or cdf:CD630_02840 or bcoa:BF29_3047 or pdc:CDIF630_03351 or lpq:AF91_15385 or cdf:CD630_04910 or cdf:CD630_04930 or pdc:CDIF630_03350 or cdf:CD630_32780 or tep:TepRe1_1697 or lzh:D1B17_12095 or cdf:CD630_10740 | -
D-mannose-6-phosphate aldose-ketose-isomerase | D-mannose-6-phosphate <-> 6-O-phosphonato-beta-D-fructofuranose | cytosol | 5.3.1.8 | cdf:CD630_24910 or pyn:PNA2_1456 | -
ATP:D-fructose 6-phosphotransferase | ATP + D-Fructose <-> ADP + H+ + 6-O-phosphonato-beta-D-fructofuranose | cytosol | 2.7.1.1, 2.7.1.4 | cdf:CD630_18060 | -
Diphosphate:Beta-D-Fructose-6-Phosphate 1-Phosphotransferase | PPi + 6-O-phosphonato-beta-D-fructofuranose <-> Phosphate + H+ + 1,6-di-O-phosphonato-beta-D-fructofuranose | cytosol | 2.7.1.90 | cdf:CD630_31100 | -
D-Mannitol-1-Phosphate:Nad+ 5-Oxidoreductase | NAD + D-mannitol-1-phosphate <-> NADH + H+ + 6-O-phosphonato-beta-D-fructofuranose | cytosol | 1.1.1.140 | cdf:CD630_23310 | -
D-Mannose 6-phosphate 1,6-phosphomutase | D-Mannose1-phosphate <-> D-mannose-6-phosphate | cytosol | 5.4.2.8 | lmf:LMOf2365_1901 | -
Protein-N(pai)-phosphohistidine:sugar N(pai)-phosphotransferase | D-Fructose + Protein N-pros-phosphohistidine <-> D-fructose-1-phosphate + Protein histidine | cytosol | 2.7.1.69 | pdc:CDIF630_03417 or far:ABE41_017920 or cdc:CD196_2867 or lae:LBAT_0788 or puf:UFO1_3332 or cdf:CD630_02060 or cdf:CD630_30150 or hli:HLI_15845 or bpu:BPUM_0217 or cdf:CD630_31340 or gwc:GWCH70_3394 or cdc:CD196_2124 or cdf:CD630_25670 or cdc:CD196_2334 or cdf:CD630_30140 or ciu:G4D55_20140 or cdf:CD630_25660 or pdc:CDIF630_03298 or tep:TepRe1_2251 or roc:HF520_02025 | -
Fructose-1-Phosphate Kinase | ATP + D-fructose-1-phosphate <-> ADP + H+ + D-fructose-1,6-bisphosphate | cytosol | 2.7.1.56 | cdc:CD196_2125 | -
D-Fructose 1-phosphate D-glyceraldehyde-3-phosphate-lyase | D-fructose-1-phosphate <-> Glycerone-phosphate + D-Glyceraldehyde | cytosol | 4.1.2.13 | cdc:CD196_2932 or cdc:CD196_0388 | -
L-Fuculose-1-Phosphate Lactaldehyde-Lyase | L-Fuculose1-phosphate <-> Glycerone-phosphate + L-Lactaldehyde | cytosol | 4.1.2.17 | cdf:CD630_22770 or cdf:CD630_00450 | -
Protein-N(pai)-phosphohistidine:sugar N(pai)-phosphotransferase | Sorbitol + Protein N-pros-phosphohistidine <-> D-mannitol-1-phosphate + Protein histidine | cytosol | 2.7.1.69 | cdf:CD630_07670 or cdf:CD630_24180 or cdf:CD630_24170 or cdf:CD630_07640 or pdc:CDIF630_00883 or pdc:CDIF630_00884 or cdf:CD630_24140 | -
D-sorbitol-6-phosphate:NAD 2-oxidoreductase | NAD + D-mannitol-1-phosphate <-> NADH + H+ + D-fructose-6-phosphate | cytosol | 1.1.1.140 | cdf:CD630_07680 | -
Protein-N(pai)-phosphohistidine:sugar N(pai)-phosphotransferase | D-Mannitol + Protein N-pros-phosphohistidine <-> 1-O-phosphonato-D-mannitol + Protein histidine | cytosol | 2.7.1.69 | cdc:CD196_2177 or cdf:CD630_23320 or esx:ESOMN_v1c03080 or dat:HRM2_08670 | -
Protein-N(pai)-phosphohistidine:sugar N(pai)-phosphotransferase | L-Sorbose + Protein N-pros-phosphohistidine <-> L-Sorbose 1P + Protein histidine | cytosol | 2.7.1.69 | cdy:F3K33_23370 | -
D-Allose-6-Phosphate Aldose-Ketose-Isomerase | D-Allose 6-phosphate <-> Allulose 6-phosphate | cytosol | 5.3.1.- | cdf:CD630_34800 or hor:Hore_17930 or cdf:CD630_23200 | -
L-fucose:NAD+ 1-oxidoreductase | L-Fucose + NAD <-> L-Fucono-1,5-lactone + NADH + H+ | cytosol | 1.1.1.122 | rxy:Rxyl_3006 | -
D-Glucitol:NAD+ 2-oxidoreductase | NAD + Sorbitol <-> NADH + H+ + D-Fructose | cytosol | 1.1.1.124, 1.1.1.138, 1.1.1.14 | cdf:CD630_23240 or cdf:CD630_23230 or cdc:CD196_2134 or cdf:CD630_04900 | -
alpha-D-Glucose aldose-ketose-isomerase | ALPHA-D-GLUCOSE <-> D-Fructose | cytosol | 5.3.1.5 | cdf:CD630_30640 | -
Mannose-1-Phosphate Guanylyltransferase | D-Mannose1-phosphate + GTP -> GDP-mannose + PPi | cytosol | 2.7.7.13 | ful:C4N20_04100 or pyn:PNA2_1456 or cdf:CD630_27790 | -

Genes: pdc:CDIF630_03417, far:ABE41_017920, cdc:CD196_2867, lae:LBAT_0788, puf:UFO1_3332, cdf:CD630_02060, cdf:CD630_30150, hli:HLI_15845, bpu:BPUM_0217, cdf:CD630_31340, gwc:GWCH70_3394, cdc:CD196_2124, cdf:CD630_25670, cdc:CD196_2334, cdf:CD630_30140, ciu:G4D55_20140, cdf:CD630_25660, pdc:CDIF630_03298, tep:TepRe1_2251, roc:HF520_02025, bcl:ABC4073, cdf:CD630_32770, cdf:CD630_30690, lcs:LCBD_0389, abae:CL176_08740, tto:Thethe_01739, cdf:CD630_30700, cdc:CD196_0451, lca:LSEI_2776, cdf:CD630_02840, bcoa:BF29_3047, pdc:CDIF630_03351, lpq:AF91_15385, cdf:CD630_04910, cdf:CD630_04930, pdc:CDIF630_03350, cdf:CD630_32780, tep:TepRe1_1697, lzh:D1B17_12095, cdf:CD630_10740, cdf:CD630_18060, cdf:CD630_22770, cdf:CD630_00450, cdf:CD630_07670, cdf:CD630_24180, cdf:CD630_24170, cdf:CD630_07640, pdc:CDIF630_00883, pdc:CDIF630_00884, cdf:CD630_24140, cdf:CD630_34800, hor:Hore_17930, cdf:CD630_23200, cdc:CD196_2125, cdc:CD196_2177, cdf:CD630_23320, esx:ESOMN_v1c03080, dat:HRM2_08670, cdf:CD630_24910, pyn:PNA2_1456, rxy:Rxyl_3006, cdf:CD630_23240, cdf:CD630_23230, cdc:CD196_2134, cdf:CD630_04900, cdc:CD196_2932, cdc:CD196_0388, ful:C4N20_04100, cdf:CD630_27790, cdf:CD630_07680, cdf:CD630_31100, cdf:CD630_30640, lmf:LMOf2365_1901, cdf:CD630_23310, cdy:F3K33_23370